Biosynthesis of ansamycins in Desulforudis audaxviator (strain MP104C)
Subsystem of Path2Models BMID000000141655, a genome-scale metabolic model of Desulforudis audaxviator (strain MP104C). It holds 1 reaction and 2 genes.
The model assigns no subsystems; reactions are grouped by the KEGG pathway of their KEGG reaction, so a group may be only a fragment of its pathway. Arrows are two-way because the pipeline did not curate directions.

- sedoheptulose 7-phosphate(2-) + 1-deoxy-1-imino-D-erythrose 4-phosphate <-> 3-amino-3-deoxy-D-fructose 6-phosphate + D-ribose 5-phosphate in the intracellular. sedoheptulose-7-phosphate:D-glyceraldehyde-3-phosphate glycolaldehydetransferase (EC 2.2.1.-, 2.2.1.1), encoded by Daud_2077 or Daud_2078. KEGG R06590.